One subsystem of SRR22360839_bin.14 (ParkinsonLab/Chicken_microbiome), a genome-scale metabolic model of an organism or community that the file does not name: 24 reactions and 3 genes.

1. 2,5-dioxopentanoate:NADP+ 5-oxidoreductase, EC 1.2.1.26
   H2O + NADP + 2,5-Dioxopentanoate <-> 2 H+ + NADPH + 2-Oxoglutarate  (cytosol)
   Genes: k141_126325_3360_1996

2. Acetaldehyde:NAD+ oxidoreductase, EC 1.2.1.5
   H2O + NAD + Acetaldehyde -> 2 H+ + NADH + Acetate  (cytosol)
   Genes: k141_126325_3345_1924

3. 3-aminopropanal:NAD+ oxidoreductase, EC 1.2.1.5
   2 H+ + NADH + beta-Alanine <-> H2O + NAD + 3-Aminopropanal  (cytosol)
   Genes: k141_126325_3345_1924

4. D-Glyceraldehyde:NAD+ oxidoreductase, EC 1.2.1.3, 1.1.1.70
   H2O + NAD + D-Glyceraldehyde -> 2 H+ + NADH + Glycerate  (cytosol)
   Genes: k141_126325_3366_1960

5. 4-Aminobutyraldehyde:NAD+ oxidoreductase, EC 1.2.1.3, 1.1.1.70
   H2O + NADP + 4-Aminobutanal -> 2 H+ + NADPH + GABA  (cytosol)
   Genes: k141_126325_3366_1960

6. 4-aminobutanal:NAD+ 1-oxidoreductase, EC 1.2.1.19, 1.5.1.35
   H2O + NAD + 4-Aminobutanal -> 2 H+ + NADH + GABA  (cytosol)
   Genes: k141_126325_3366_1960

7. Indole-3-acetaldehyde:NAD+ oxidoreductase, EC 1.2.1.3, 1.1.1.70
   H2O + NAD + Indoleacetaldehyde <-> 2 H+ + NADH + Indoleacetate  (cytosol)
   Genes: k141_126325_3366_1960

8. 4-Hydroxyphenylacetaldehyde:NAD+ oxidoreductase, EC 1.2.1.29
   H2O + NAD + 4-Hydroxyphenylacetaldehyde <-> 2 H+ + NADH + 4-Hydroxyphenylacetate  (cytosol)
   Genes: k141_126325_3360_1996

9. 2-Propyn-1-al:NAD+ oxidoreductase, EC 1.2.1.3, 1.1.1.70
   H2O + NAD + 2-Propyn-1-al <-> 2 H+ + NADH + Propynoate  (cytosol)
   Genes: k141_126325_3366_1960

10. D-Glucuronolactone:NAD+ oxidoreductase, EC 1.2.1.3, 1.1.1.70
   2 H2O + NAD + Glucurone -> 3 H+ + NADH + D-Glucarate  (cytosol)
   Genes: k141_126325_3366_1960

11. 4-Trimethylammoniobutanal:NAD+ 1-oxidoreductase, EC 1.2.1.3, 1.1.1.70
   H2O + NAD + 4-Trimethylammoniobutanal <-> 2 H+ + NADH + gamma-butyrobetaine  (cytosol)
   Genes: k141_126325_3366_1960

12. 3,4-Dihydroxyphenylacetaldehyde:NAD+ oxidoreductase, EC 1.2.1.29
   H2O + NAD + Protocatechuatealdehyde <-> 2 H+ + NADH + Homoprotocatechuate  (cytosol)
   Genes: k141_126325_3360_1996

13. (S)-Methylmalonate semialdehyde:NAD+ oxidoreductase, EC 1.2.1.3, 1.1.1.70
   H2O + NAD + 3-Oxo-2-methylpropanoate <-> 2 H+ + NADH + Methylmalonate  (cytosol)
   Genes: k141_126325_3366_1960

14. Imidazole acetaldehyde:NAD+ oxidoreductase, EC 1.2.1.3, 1.1.1.70
   H2O + NAD + Imidazole acetaldehyde <-> 2 H+ + NADH + 4-Imidazoleacetate  (cytosol)
   Genes: k141_126325_3366_1960

15. 3alpha,7alpha-Dihydroxy-5beta-cholestan-26-al:NAD+ oxidoreductase, EC 1.2.1.3, 1.1.1.70
   H2O + NAD + 3alpha,7alpha-Dihydroxy-5beta-cholestan-26-al <-> 2 H+ + NADH + 3alpha,7alpha-Dihydroxy-5beta-cholestanate  (cytosol)
   Genes: k141_126325_3366_1960

16. 3,4-Dihydroxymandelaldehyde:NAD+ oxidoreductase, EC 1.2.1.5
   H2O + NAD + 3,4-Dihydroxymandelaldehyde <-> 2 H+ + NADH + Dihydroxymandelic acid  (cytosol)
   Genes: k141_126325_3345_1924

17. 3-Methoxy-4-hydroxyphenylglycolaldehyde:NAD+ oxidoreductase, EC 1.2.1.5
   H2O + NAD + 3-Methoxy-4-hydroxyphenylglycolaldehyde <-> 2 H+ + NADH + Vanillylmandelic acid  (cytosol)
   Genes: k141_126325_3345_1924

18. 5-Hydroxyindoleacetaldehyde:NAD+ oxidoreductase, EC 1.2.1.3, 1.1.1.70
   H2O + NAD + 5-Hydroxyindoleacetaldehyde <-> 2 H+ + NADH + 5-Hydroxyindoleacetate  (cytosol)
   Genes: k141_126325_3366_1960

19. N4-Acetylaminobutanal:NAD+ oxidoreductase, EC 1.2.1.3, 1.1.1.70
   H2O + NAD + N4-Acetylaminobutanal <-> 2 H+ + NADH + 4-Acetamidobutanoate  (cytosol)
   Genes: k141_126325_3366_1960

20. Chloroacetaldehyde:NAD+ oxidoreductase, EC 1.2.1.3, 1.1.1.70
   H2O + NAD + 2-Chloroethanal <-> 2 H+ + NADH + Chloroacetic acid  (cytosol)
   Genes: k141_126325_3366_1960

21. Aldehyde:NAD+ oxidoreductase, EC 1.2.1.3, 1.1.1.70
   H2O + NAD + Perillaldehyde <-> 2 H+ + NADH + Perillic acid  (cytosol)
   Genes: k141_126325_3366_1960

22. 1-octanal dehydrogenase (NAD+), EC 1.2.1.3, 1.1.1.70
   H2O + NAD + octanal <-> 2 H+ + NADH + octanoate  (cytosol)
   Genes: k141_126325_3366_1960

23. fatty aldehyde dehydrogenase, EC 1.2.1.3, 1.1.1.70
   H2O + NAD + 1-Octanal <-> 2 H+ + NADH + octanoate  (cytosol)
   Genes: k141_126325_3366_1960

24. 3-Butyn-1-al:NAD+ oxidoreductase, EC 1.2.1.3, 1.1.1.70
   H2O + NAD + 3-Butyn-1-al <-> 2 H+ + NADH + 3-Butynoate  (cytosol)
   Genes: k141_126325_3366_1960

Genes: k141_126325_3360_1996, k141_126325_3345_1924, k141_126325_3366_1960

Subsystem: aromatic biogenic amine degradation (bacteria)